Vitamin B2 metabolism in Acinetobacter baumannii OIFC143
Subsystem of AGORA2 Acinetobacter baumannii OIFC143, a genome-scale metabolic model of Acinetobacter baumannii OIFC143, version 2.01. It holds 13 reactions and 12 genes.

reaction | equation | compartment | EC | gene rule | PMID
3,4-Dihydroxy-2-butanone-4-phosphate synthase | D-ribulose 5-phosphate(2-) → 3,4-dihydroxy-2-butanone 4-phosphate + Formate + proton | cytosol | 4.1.99.12 | 903893.3."1840_6.peg or 903893.3.208_6".peg | -
riboflavin synthase | 4-(1-D-Ribitylamino)-5-aminouracil + 3,4-dihydroxy-2-butanone 4-phosphate → 6,7-Dimethyl-8-(1-D-ribityl)lumazine + 2 Water + hydrogenphosphate | cytosol | 2.5.1.9 | 903893.3.1839_8.peg | -
riboflavin synthase | 2 6,7-Dimethyl-8-(1-D-ribityl)lumazine → 4-(1-D-Ribitylamino)-5-aminouracil + Riboflavin | cytosol | 2.5.1.9 | 903893.3.3694_10.peg | -
Riboflavin Kinase | ATP + Riboflavin → ADP + FMN + proton | cytosol | 2.7.1.26 | 903893.3.3486_17_19.peg | -
FMN Adenylyltransferase | ATP + FMN + proton → Flavin adenine dinucleotide oxidized + Diphosphate | cytosol | 2.7.7.2 | 903893.3.3486_17_19.peg | -
FMN reductase | FMN + proton + Nicotinamide adenine dinucleotide - reduced → Reduced FMN + Nicotinamide adenine dinucleotide | cytosol | 1.5.1.29 | ACIN5143_RS14640 | -
diaminohydroxyphosphoribosylaminopryrimidine deaminase (25drapp) | 2,5-Diamino-6-(ribosylamino)-4-(3H)-pyrimidinone 5-phosphate + Water + proton → 5-Amino-6-(5-phosphoribosylamino)uracil + Ammonium | cytosol | 3.5.4.26 | 903893.3.3692_2_5.peg | -
5-amino-6-(5-phosphoribosylamino)uracil reductase | 5-Amino-6-(5-phosphoribosylamino)uracil + proton + Nicotinamide adenine dinucleotide phosphate - reduced → 5-Amino-6-(5-phosphoribitylamino)uracil + Nicotinamide adenine dinucleotide phosphate | cytosol | 1.1.1.193 | 903893.3.3692_2_5.peg | -
pyrimidine phosphatase | 5-Amino-6-(5-phosphoribitylamino)uracil + Water → 4-(1-D-Ribitylamino)-5-aminouracil + hydrogenphosphate | cytosol | 3.1.3.- | - | -
GTP cyclohydrolase II | GTP + 3 Water → 2,5-Diamino-6-hydroxy-4-(5-phosphoribosylamino)-pyrimidine + Formate + 2 proton + Diphosphate | cytosol | 3.5.4.25 | 903893.3."1840_6.peg or 903893.3.2129".peg | -
diaminohydroxyphosphoribosylaminopyrimidine deaminase | 2,5-Diamino-6-hydroxy-4-(5-phosphoribosylamino)-pyrimidine + Water + proton → 5-Amino-6-(5-phosphoribosylamino)uracil + Ammonium | cytosol | 3.5.4.26 | ACIN5143_RS23245 and ACIN5143_RS23245 | -
GTP diphosphokinase | ATP + GTP → AMP + Guanosine 3-diphosphate 5-triphosphate + proton | cytosol | 2.7.6.5 | ACIN5143_RS05560 or ACIN5143_RS15300 | -
5-Nucleotidase (dTMP) | Water + NMN → hydrogenphosphate + N-Ribosylnicotinamide | cytosol | 3.1.3.35, 3.1.3.5, 3.1.3.89 | ACIN5143_RS12015 | -